Cardiolipin Biosynthesis CL(16:0/a-17:0/a-17:0/a-17:0) (SMP0208413)

Organism: Homo sapiens
Category: Metabolic

Reactions among these elements:
1. Dihydroxyacetone phosphate + NADH => Glycerol 3-phosphate + NAD; enzyme: Glycerol-3-phosphate dehydrogenase [NAD(+)], cytoplasmic (GPD1)

Proteins:
Glycerol-3-phosphate dehydrogenase [NAD(+)], cytoplasmic (GPD1, P21695); 1-Acyl-sn-glycerol-3-phosphate acyltransferase epsilon (AGPAT5, Q9NUQ2); Phosphatidate cytidylyltransferase 2 (CDS2, O95674); CDP-diacylglycerol--glycerol-3-phosphate 3-phosphatidyltransferase, mitochondrial (PGS1, Q32NB8); Phosphatidylglycerophosphatase and protein-tyrosine phosphatase 1 (PTPMT1, Q8WUK0); Cardiolipin synthase (CRLS1, Q9UJA2); Glycerol-3-phosphate acyltransferase

Genes in the diagram:
GPAM

Metabolites:
Anteisoheptadecanoyl-CoA; CDP-DG(a-17:0/a-17:0); Coenzyme A; Cytidine monophosphate; Cytidine triphosphate; Dihydroxyacetone phosphate; Glycerol 3-phosphate; Hydrogen Ion; LysoPA(16:0/0:0); NAD; NADH; PG(16:0/16:0); Phosphate; Pyrophosphate; Water

Description:
Cardiolipin (CL) is an important component of the inner mitochondrial membrane where it constitutes about 20% of the total lipid composition. It is essential for the optimal function of numerous enzymes that are involved in mitochondrial energy metabolism (Wikipedia). Cardiolipin biosynthesis occurs mainly in the mitochondria, but there also exists an alternative synthesis route for CDP-diacylglycerol that takes place in the endoplasmic reticulum. This second route may supplement this pathway. All membrane-localized enzymes are coloured dark green in the image. First, dihydroxyacetone phosphate (or glycerone phosphate) from glycolysis is used by the cytosolic enzyme glycerol-3-phosphate dehydrogenase [NAD(+)] to synthesize sn-glycerol 3-phosphate. Second, the mitochondrial outer membrane enzyme glycerol-3-phosphate acyltransferase esterifies an acyl-group to the sn-1 position of sn-glycerol 3-phosphate to form 1-acyl-sn-glycerol 3-phosphate (lysophosphatidic acid or LPA). Third, the enzyme 1-acyl-sn-glycerol-3-phosphate acyltransferase converts LPA into phosphatidic acid (PA or 1,2-diacyl-sn-glycerol 3-phosphate) by esterifying an acyl-group to the sn-2 position of the glycerol backbone. PA is then transferred to the inner mitochondrial membrane to continue cardiolipin synthesis. Fourth, magnesium-dependent phosphatidate cytidylyltransferase catalyzes the conversion of PA into CDP-diacylglycerol. Fifth, CDP-diacylglycerol--glycerol-3-phosphate 3-phosphatidyltransferase synthesizes phosphatidylglycerophosphate (PGP). Sixth, phosphatidylglycerophosphatase and protein-tyrosine phosphatase dephosphorylates PGP to form phosphatidylglycerol (PG). Last, cardiolipin synthase catalyzes the synthesis of cardiolipin by transferring a phosphatidyl group from a second CDP-diacylglycerol to PG. It requires a divalent metal cation cofactor.

References:
PMID 16678169, PMID 21173190, PMID 22409430, PMID 18238778, PMID 16460752, PMID 24549054, PMID 7772607, PMID 14702039, PMID 17974005